export in an organism or community that the file does not name
Subsystem of Model Exported from COBRA Toolbox (emilpaulitz/PCM), a genome-scale metabolic model of an organism or community that the file does not name. It holds 80 reactions.

Boundary reactions, chloroplast, leaves the system: Lipid backbone; FA 18:2(9Z,12Z) chain; FA 18:3(9Z,12Z,15Z) chain; Chlorophyll backbone; CDP-DG C34 backbone; PA backbone; PGP backbone; MGMG backbone; LPA backbone; Lipid chain; Lipid; FA 16:0 chain; FA 16:1(7Z) chain; FA 16:2(7Z,10Z) chain; FA 16:3(7Z,10Z,13Z) chain; FA 18:0 chain; Phytyl chain; fatty acid backbone; MGDG backbone; DGDG backbone; DG backbone; TG backbone; FA 18:1(9Z) chain; PC backbone; PG backbone; SQDG backbone; Dimethyl selenide; (+)-Linalool; Nerylneryl diphosphate; alpha-Tocotrienol; beta-Alanine; beta-Tocotrienol; (S)-Limonene; Starch, X+3 glucose units; C25-Allenic-apo-aldehyde; Betaine.

Boundary reactions, cytosol, leaves the system: [FA0201] FA 18:4;O [(15Z)-12-Oxophyto-10,15-dienoate]; Riboflavin; 4-Aminobenzoate; p-ABA; trans-Zeatin riboside; [FA0705] CoA 16:0 [Palmitoyl-CoA]; [FA0705] CoA 18:0 [Stearoyl-CoA]; [FA0705] CoA 18:1(9Z) [Oleoyl-CoA]; [FA0705] CoA 18:2(9Z,12Z) [Linoleoyl-CoA]; [FA0705] CoA 18:3(9Z,12Z,15Z) [Linolenoyl-CoA]; N-Carbamoyl-L-aspartate; Cytidine 5-monophosphate; CO; Choline; Fumarate; GDP-L-fucose; Homocysteine; Lysine; myo-Inositol; 3-Methyl-2-oxobutanoate; Nicotinic acid ribonucleotide; N-Acetylserotonin; O2, oxygen; 5-Phosphoribosyl 1-pyrophosphate; Phenylalanine; Shikimate; (R)-S-Lactoylglutathione; Serine; Succinate; L-Tryptophan; Adenosylhomocysteine; 3-beta-D-Galactosyl-sn-glycerol; Primary fluorescent chlorophyll catabolite; Decanoic acid; Dodecanoic acid; ent-Isokaurene; ent-Kaurene; Melatonin; alpha,alpha-Trehalose; Octanoic acid; 9beta-Pimara-7,15-diene; Putrescine; (+)-Sandaracopimaradiene; Tetradecanoic acid; alpha-Tocopherol.